Legionella pneumophila subsp. pneumophila str. Philadelphia 1 (ModelSEED/ProjectNotebooks): Glycerophospholipid metabolism
Organism: Legionella pneumophila subsp. pneumophila str. Philadelphia 1
5 reactions and 4 genes.
The model file names no subsystems; reactions are grouped by the subsystem or pathway that their identifiers have in BiGG, VMH, KEGG or MetaCyc, so a group may be only a fragment of its pathway.

- H2O + Glycerophosphocholine <=> Glycerol-3-phosphate + Choline in the cytosol. sn-Glycero-3-phosphocholine glycerophosphohydrolase (EC 3.1.4.2, 3.1.4.46), encoded by peg_2908 or peg_1134.
- Glycerophosphoethanolamine + H2O <=> Glycerol-3-phosphate + Aminoethanol in the cytosol. sn-Glycero-3-phosphoethanolamine glycerophosphohydrolase (EC 3.1.4.2, 3.1.4.46), encoded by peg_2908 or peg_1134.
- NADP + Glycerol-3-phosphate <=> Glycerone-phosphate + NADPH + H+ in the cytosol. sn-Glycerol-3-phosphate:NADP+ 2-oxidoreductase (EC 1.1.1.94), encoded by peg_1170.
- NAD + Glycerol-3-phosphate <=> Glycerone-phosphate + NADH + H+ in the cytosol. sn-Glycerol-3-phosphate:NAD+ 2-oxidoreductase (EC 1.1.1.8, 1.1.1.94), encoded by peg_1170.
- FAD + Glycerol-3-phosphate <=> Glycerone-phosphate + FADH2 in the cytosol. sn-Glycerol-3-phosphate:(acceptor) 2-oxidoreductase (EC 1.1.5.3, 1.1.99.5), encoded by peg_217.